One subsystem of blankName (saracardoso/Metabolic_Models), a genome-scale metabolic model of Homo sapiens: 4034 reactions and 586 genes (part 6 of 22).

778. MAR05632
   glycine [cytosol] + Na+ [extracellular] + serine [extracellular] → glycine [extracellular] + Na+ [cytosol] + serine [cytosol]
   Genes: SLC7A6 or SLC7A5
   Evidence: PMID 14770309, 14770310
   MetaNetX MNXR105649 Closed in the default model.

779. MAR05590
   glycine [extracellular] + methionine [cytosol] + Na+ [extracellular] → glycine [cytosol] + methionine [extracellular] + Na+ [cytosol]
   Genes: SLC7A6 or SLC7A5
   Evidence: PMID 14770309, 14770310
   MetaNetX MNXR105617 Closed in the default model.

780. MAR05647
   glycine [cytosol] + methionine [extracellular] + Na+ [extracellular] → glycine [extracellular] + methionine [cytosol] + Na+ [cytosol]
   Genes: SLC7A6 or SLC7A5
   Evidence: PMID 14770309, 14770310
   MetaNetX MNXR105659 Closed in the default model.

781. MAR05591
   glycine [extracellular] + Na+ [extracellular] + tryptophan [cytosol] → glycine [cytosol] + Na+ [cytosol] + tryptophan [extracellular]
   Genes: SLC7A6 or SLC7A5
   Evidence: PMID 14770309, 14770310
   MetaNetX MNXR105618 Closed in the default model.

782. MAR05662
   glycine [cytosol] + Na+ [extracellular] + tryptophan [extracellular] → glycine [extracellular] + Na+ [cytosol] + tryptophan [cytosol]
   Genes: SLC7A6 or SLC7A5
   Evidence: PMID 14770309, 14770310
   MetaNetX MNXR105674 Closed in the default model.

783. MAR05592
   glycine [extracellular] + Na+ [extracellular] + phenylalanine [cytosol] → glycine [cytosol] + Na+ [cytosol] + phenylalanine [extracellular]
   Genes: SLC7A6 or SLC7A5
   Evidence: PMID 14770309, 14770310
   MetaNetX MNXR105619 Closed in the default model.

784. MAR05677
   glycine [cytosol] + Na+ [extracellular] + phenylalanine [extracellular] → glycine [extracellular] + Na+ [cytosol] + phenylalanine [cytosol]
   Genes: SLC7A6
   Evidence: PMID 14770309, 14770310
   MetaNetX MNXR105689 Closed in the default model.

785. MAR05593
   glycine [extracellular] + Na+ [extracellular] + tyrosine [cytosol] → glycine [cytosol] + Na+ [cytosol] + tyrosine [extracellular]
   Genes: SLC7A6 or SLC7A5
   Evidence: PMID 14770309, 14770310
   MetaNetX MNXR105620 Closed in the default model.

786. MAR05692
   glycine [cytosol] + Na+ [extracellular] + tyrosine [extracellular] → glycine [extracellular] + Na+ [cytosol] + tyrosine [cytosol]
   Genes: SLC7A6
   Evidence: PMID 14770309, 14770310
   MetaNetX MNXR105704 Closed in the default model.

787. MAR05595
   glycine [extracellular] + leucine [cytosol] + Na+ [extracellular] → glycine [cytosol] + leucine [extracellular] + Na+ [cytosol]
   Genes: SLC7A6 or SLC7A5
   Evidence: PMID 14770309, 14770310
   MetaNetX MNXR105622 Closed in the default model.

788. MAR05722
   glycine [cytosol] + leucine [extracellular] + Na+ [extracellular] → glycine [extracellular] + leucine [cytosol] + Na+ [cytosol]
   Genes: SLC7A6
   Evidence: PMID 14770309, 14770310
   MetaNetX MNXR105729 Closed in the default model.

789. MAR05596
   glycine [extracellular] + Na+ [extracellular] + proline [cytosol] → glycine [cytosol] + Na+ [cytosol] + proline [extracellular]
   Genes: SLC7A6 or SLC7A5
   Evidence: PMID 14770309, 14770310
   MetaNetX MNXR105623 Closed in the default model.

790. MAR05737
   glycine [cytosol] + Na+ [extracellular] + proline [extracellular] → glycine [extracellular] + Na+ [cytosol] + proline [cytosol]
   Genes: SLC7A6
   Evidence: PMID 14770309, 14770310
   MetaNetX MNXR105744 Closed in the default model.

791. MAR05598
   glycine [extracellular] + Na+ [extracellular] + valine [cytosol] → glycine [cytosol] + Na+ [cytosol] + valine [extracellular]
   Genes: SLC7A6 or SLC7A5
   Evidence: PMID 14770309, 14770310
   MetaNetX MNXR105625 Closed in the default model.

792. MAR05767
   glycine [cytosol] + Na+ [extracellular] + valine [extracellular] → glycine [extracellular] + Na+ [cytosol] + valine [cytosol]
   Genes: SLC7A6
   Evidence: PMID 14770309, 14770310
   MetaNetX MNXR105769 Closed in the default model.

793. MAR05599
   glycine [extracellular] + Na+ [extracellular] + threonine [cytosol] → glycine [cytosol] + Na+ [cytosol] + threonine [extracellular]
   Genes: SLC7A6 or SLC7A5
   Evidence: PMID 14770309, 14770310
   MetaNetX MNXR105626 Closed in the default model.

794. MAR05782
   glycine [cytosol] + Na+ [extracellular] + threonine [extracellular] → glycine [extracellular] + Na+ [cytosol] + threonine [cytosol]
   Genes: SLC7A6
   Evidence: PMID 14770309, 14770310
   MetaNetX MNXR105784 Closed in the default model.

795. MAR05600
   glycine [extracellular] + homoserine [cytosol] + Na+ [extracellular] → glycine [cytosol] + homoserine [extracellular] + Na+ [cytosol]
   Genes: SLC7A6 or SLC7A5
   Evidence: PMID 14770309, 14770310
   MetaNetX MNXR105627 Closed in the default model.

796. MAR05797
   glycine [cytosol] + homoserine [extracellular] + Na+ [extracellular] → glycine [extracellular] + homoserine [cytosol] + Na+ [cytosol]
   Genes: SLC7A6
   Evidence: PMID 14770309, 14770310
   MetaNetX MNXR105794 Closed in the default model.

797. MAR05601
   glycine [extracellular] + isoleucine [cytosol] + Na+ [extracellular] → glycine [cytosol] + isoleucine [extracellular] + Na+ [cytosol]
   Genes: SLC7A6 or SLC7A5
   Evidence: PMID 14770309, 14770310
   MetaNetX MNXR105628 Closed in the default model.

798. MAR05812
   glycine [cytosol] + isoleucine [extracellular] + Na+ [extracellular] → glycine [extracellular] + isoleucine [cytosol] + Na+ [cytosol]
   Genes: SLC7A6
   Evidence: PMID 14770309, 14770310
   MetaNetX MNXR105809 Closed in the default model.

799. MAR05827
   glycine [extracellular] + lysine [cytosol] + Na+ [extracellular] → glycine [cytosol] + lysine [extracellular] + Na+ [cytosol]
   Genes: SLC7A6
   Evidence: PMID 14770309, 14770310
   MetaNetX MNXR105824 Closed in the default model.

800. MAR05907
   glycine [cytosol] + lysine [extracellular] → glycine [extracellular] + lysine [cytosol]
   Genes: SLC7A9 and SLC7A6 and SLC3A1
   Evidence: PMID 14770309, 14770310
   MetaNetX MNXR105903 Closed in the default model.

801. MAR05829
   glycine [extracellular] + Na+ [extracellular] + ornithine [cytosol] → glycine [cytosol] + Na+ [cytosol] + ornithine [extracellular]
   Genes: SLC7A6
   Evidence: PMID 14770309, 14770310
   MetaNetX MNXR105826 Closed in the default model.

802. MAR05939
   glycine [cytosol] + ornithine [extracellular] → glycine [extracellular] + ornithine [cytosol]
   Genes: SLC7A9 and SLC7A6 and SLC3A1
   Evidence: PMID 14770309, 14770310
   MetaNetX MNXR105935 Closed in the default model.

803. MAR06371
   glycine [extracellular] + H+ [extracellular] → glycine [cytosol] + H+ [cytosol]
   Genes: SLC36A1 or SLC36A4 or SLC36A3 or SLC36A2
   Evidence: PMID 12748860
   Rhea 28901, 28899; MetaNetX MNXR100368 Closed in the default model.

804. MAR05955
   glycine [cytosol] + histidine [extracellular] → glycine [extracellular] + histidine [cytosol]
   Genes: SLC7A9 and SLC7A6 and SLC3A1
   Evidence: PMID 14770309, 14770310
   MetaNetX MNXR105949 Closed in the default model.

805. MAR08734
   D-serine [cytosol] + glycine [extracellular] → D-serine [extracellular] + glycine [cytosol]
   Genes: SLC7A10 and SLC3A2
   MetaNetX MNXR104337 Closed in the default model.

806. MAR09191
   D-serine [extracellular] → D-serine [cytosol]
   Genes: SLC7A10 and SLC3A2
   Rhea 29457, 29455 Closed in the default model.

807. MAR08733
   D-serine [cytosol] + glutamine [extracellular] → D-serine [extracellular] + glutamine [cytosol]
   Genes: SLC7A10 and SLC3A2
   MetaNetX MNXR104336 Closed in the default model.

808. MAR05101
   glutamine [cytosol] + H+ [inner mitochondria] → glutamine [mitochondria] + H+ [mitochondria]
   Evidence: PMID 11004451, 2015813
   MetaNetX MNXR100259 Closed in the default model.

809. MAR05102
   glutamine [mitochondria] + H+ [inner mitochondria] → glutamine [cytosol] + H+ [mitochondria]
   MetaNetX MNXR100259 Closed in the default model.

810. L-Glutamine Transport via Electroneutral Transporter
   glutamine [cytosol] → glutamine [mitochondria]
   MetaNetX MNXR100259

811. MAR07737
   ATP [cytosol] + 3 glycine [cytosol] + H2O [cytosol] → ADP [cytosol] + 3 glycine [extracellular] + H+ [cytosol] + Pi [cytosol]
   Genes: SLC32A1
   MetaNetX MNXR100366 Closed in the default model.

812. MAR09606
   glycine [extracellular] + H+ [cytosol] + Na+ [extracellular] → glycine [cytosol] + H+ [extracellular] + Na+ [cytosol]
   Genes: SLC38A5 Closed in the default model.

813. MAR05124
   glycine [cytosol] ⇌ glycine [mitochondria]
   Genes: SLC25A38
   Evidence: PMID 27476175
   MetaNetX MNXR100371

814. MAR03848
   glycine [cytosol] ⇌ glycine [peroxisome]
   MetaNetX MNXR100371

815. Transport of Glycine   via Proton Symport, Reversible, Lysosomal, EC 2.7.1.31
   glycine [lysosome] + H+ [lysosome] ⇌ glycine [cytosol] + H+ [cytosol]
   Genes: SLC36A1
   Evidence: PMID 11390972, 11959859
   Rhea 28902, 28899; MetaNetX MNXR100368

816. Secretion of Glycine  via Secretory Vesicle (ATP Driven)
   ATP [cytosol] + glycine [cytosol] + H2O [cytosol] → ADP [cytosol] + glycine [extracellular] + H+ [cytosol] + Pi [cytosol]
   Genes: SLC32A1
   Evidence: PMID 12750892, 15383652
   MetaNetX MNXR100366 Closed in the default model.

817. MAR09616
   chloride [extracellular] + glycine [extracellular] + Na+ [extracellular] → chloride [cytosol] + glycine [cytosol] + Na+ [cytosol]
   Genes: SLC6A5 or SLC6A9 Closed in the default model.

818. Hydrolysis of Glycylycine for Uptake
   H2O + Glycyl-Glycine ⇌ 2 glycine  (cytosol)
   Genes: CNDP2 or CNDP1
   Evidence: PMID 6993048, 4652039, 4919261, 20178671, 12473676
   MetaNetX MNXR100345

819. Hydrolysis of Glycylsarcosine for Uptake
   H2O + Glycylsarcosine ⇌ glycine + sarcosine  (cytosol)
   Genes: TPP1
   Evidence: PMID 6746633, 4778946, 7171621, 3293467
   MetaNetX MNXR100361

820. MAR04982
   sarcosine [cytosol] ⇌ sarcosine [extracellular]
   Evidence: PMID 11004451, 4684694, 5096515, 7388024
   MetaNetX MNXR104273

821. MAR08731
   sarcosine [cytosol] → sarcosine [mitochondria]
   MetaNetX MNXR104273 Closed in the default model.

822. MAR03850
   sarcosine [cytosol] → sarcosine [peroxisome] Closed in the default model.

823. MAR05845
   histidine [cytosol] + Na+ [extracellular] + serine [extracellular] → histidine [extracellular] + Na+ [cytosol] + serine [cytosol]
   Genes: SLC7A6
   Evidence: PMID 14770309, 14770310
   MetaNetX MNXR105841 Closed in the default model.

824. MAR05958
   histidine [extracellular] + serine [cytosol] → histidine [cytosol] + serine [extracellular]
   Genes: SLC7A9 and SLC7A6 and SLC3A1
   Evidence: PMID 14770309, 14770310
   MetaNetX MNXR105952 Closed in the default model.

825. MAR05850
   histidine [cytosol] + methionine [extracellular] + Na+ [extracellular] → histidine [extracellular] + methionine [cytosol] + Na+ [cytosol]
   Genes: SLC7A6
   Evidence: PMID 14770309, 14770310
   MetaNetX MNXR105846 Closed in the default model.

826. MAR05959
   histidine [extracellular] + methionine [cytosol] → histidine [cytosol] + methionine [extracellular]
   Genes: SLC7A9 and SLC7A6 and SLC3A1
   Evidence: PMID 14770309, 14770310
   MetaNetX MNXR105953 Closed in the default model.

827. MAR05855
   histidine [cytosol] + Na+ [extracellular] + tryptophan [extracellular] → histidine [extracellular] + Na+ [cytosol] + tryptophan [cytosol]
   Genes: SLC7A6
   Evidence: PMID 14770309, 14770310
   MetaNetX MNXR105851 Closed in the default model.

828. MAR05960
   histidine [extracellular] + tryptophan [cytosol] → histidine [cytosol] + tryptophan [extracellular]
   Genes: SLC7A9 and SLC7A6 and SLC3A1
   Evidence: PMID 14770309, 14770310
   MetaNetX MNXR105954 Closed in the default model.

829. MAR05860
   histidine [cytosol] + Na+ [extracellular] + phenylalanine [extracellular] → histidine [extracellular] + Na+ [cytosol] + phenylalanine [cytosol]
   Genes: SLC7A6
   Evidence: PMID 14770309, 14770310
   MetaNetX MNXR105856 Closed in the default model.

830. MAR05961
   histidine [extracellular] + phenylalanine [cytosol] → histidine [cytosol] + phenylalanine [extracellular]
   Genes: SLC7A9 and SLC7A6 and SLC3A1
   Evidence: PMID 14770309, 14770310
   MetaNetX MNXR105955 Closed in the default model.

831. MAR05865
   histidine [cytosol] + Na+ [extracellular] + tyrosine [extracellular] → histidine [extracellular] + Na+ [cytosol] + tyrosine [cytosol]
   Genes: SLC7A6
   Evidence: PMID 14770309, 14770310
   MetaNetX MNXR105861 Closed in the default model.

832. MAR05962
   histidine [extracellular] + tyrosine [cytosol] → histidine [cytosol] + tyrosine [extracellular]
   Genes: SLC7A9 and SLC7A6 and SLC3A1
   Evidence: PMID 14770309, 14770310
   MetaNetX MNXR105956 Closed in the default model.

833. MAR05875
   histidine [cytosol] + leucine [extracellular] + Na+ [extracellular] → histidine [extracellular] + leucine [cytosol] + Na+ [cytosol]
   Genes: SLC7A6
   Evidence: PMID 14770309, 14770310
   MetaNetX MNXR105871 Closed in the default model.

834. MAR05964
   histidine [extracellular] + leucine [cytosol] → histidine [cytosol] + leucine [extracellular]
   Genes: SLC7A9 and SLC7A6 and SLC3A1
   Evidence: PMID 14770309, 14770310
   MetaNetX MNXR105958 Closed in the default model.

835. MAR05880
   histidine [cytosol] + Na+ [extracellular] + proline [extracellular] → histidine [extracellular] + Na+ [cytosol] + proline [cytosol]
   Genes: SLC7A6
   Evidence: PMID 14770309, 14770310
   MetaNetX MNXR105876 Closed in the default model.

836. MAR05965
   histidine [extracellular] + proline [cytosol] → histidine [cytosol] + proline [extracellular]
   Genes: SLC7A9 and SLC7A6 and SLC3A1
   Evidence: PMID 14770309, 14770310
   MetaNetX MNXR105959 Closed in the default model.

837. MAR05890
   histidine [cytosol] + Na+ [extracellular] + valine [extracellular] → histidine [extracellular] + Na+ [cytosol] + valine [cytosol]
   Genes: SLC7A6
   Evidence: PMID 14770309, 14770310
   MetaNetX MNXR105886 Closed in the default model.

838. MAR05967
   histidine [extracellular] + valine [cytosol] → histidine [cytosol] + valine [extracellular]
   Genes: SLC7A9 and SLC7A6 and SLC3A1
   Evidence: PMID 14770309, 14770310
   MetaNetX MNXR105961 Closed in the default model.

839. MAR05895
   histidine [cytosol] + Na+ [extracellular] + threonine [extracellular] → histidine [extracellular] + Na+ [cytosol] + threonine [cytosol]
   Genes: SLC7A6
   Evidence: PMID 14770309, 14770310
   MetaNetX MNXR105891 Closed in the default model.

840. MAR05968
   histidine [extracellular] + threonine [cytosol] → histidine [cytosol] + threonine [extracellular]
   Genes: SLC7A9 and SLC7A6 and SLC3A1
   Evidence: PMID 14770309, 14770310
   MetaNetX MNXR105962 Closed in the default model.

841. MAR05900
   histidine [cytosol] + homoserine [extracellular] + Na+ [extracellular] → histidine [extracellular] + homoserine [cytosol] + Na+ [cytosol]
   Genes: SLC7A6
   Evidence: PMID 14770309, 14770310
   MetaNetX MNXR105896 Closed in the default model.

842. MAR05969
   histidine [extracellular] + homoserine [cytosol] → histidine [cytosol] + homoserine [extracellular]
   Genes: SLC7A9 and SLC7A6 and SLC3A1
   Evidence: PMID 14770309, 14770310
   MetaNetX MNXR105963 Closed in the default model.

843. MAR05905
   histidine [cytosol] + isoleucine [extracellular] + Na+ [extracellular] → histidine [extracellular] + isoleucine [cytosol] + Na+ [cytosol]
   Genes: SLC7A6
   Evidence: PMID 14770309, 14770310
   MetaNetX MNXR105901 Closed in the default model.

844. MAR05970
   histidine [extracellular] + isoleucine [cytosol] → histidine [cytosol] + isoleucine [extracellular]
   Genes: SLC7A9 and SLC7A6 and SLC3A1
   Evidence: PMID 14770309, 14770310
   MetaNetX MNXR105964 Closed in the default model.

845. MAR06303
   H+ [cytosol] + histidine [cytosol] + lysine [mitochondria] → H+ [mitochondria] + histidine [mitochondria] + lysine [cytosol]
   Genes: SLC25A2
   Evidence: PMID 14598172
   MetaNetX MNXR106277 Closed in the default model.

846. MAR06304
   histidine [mitochondria] + lysine [cytosol] + H+ [inner mitochondria] → H+ [mitochondria] + histidine [cytosol] + lysine [mitochondria]
   Genes: SLC25A2
   Evidence: PMID 14598172
   MetaNetX MNXR106285 Closed in the default model.

847. MAR06313
   H+ [cytosol] + histidine [cytosol] + ornithine [mitochondria] → H+ [mitochondria] + histidine [mitochondria] + ornithine [cytosol]
   Genes: SLC25A15 or SLC25A2
   Evidence: PMID 14598172
   MetaNetX MNXR106284 Closed in the default model.

848. MAR06314
   histidine [mitochondria] + ornithine [cytosol] + H+ [inner mitochondria] → H+ [mitochondria] + histidine [cytosol] + ornithine [mitochondria]
   Genes: SLC25A15 or SLC25A2
   Evidence: PMID 14598172
   MetaNetX MNXR106287 Closed in the default model.

849. MAR06316
   citrulline [mitochondria] + histidine [cytosol] + H+ [inner mitochondria] → citrulline [cytosol] + H+ [mitochondria] + histidine [mitochondria]
   Genes: SLC25A2
   Evidence: PMID 14598172
   MetaNetX MNXR106291 Closed in the default model.

850. MAR05881
   citrulline [cytosol] + Na+ [extracellular] + proline [extracellular] → citrulline [extracellular] + Na+ [cytosol] + proline [cytosol]
   Genes: SLC7A6
   Evidence: PMID 14770309, 14770310
   MetaNetX MNXR105877 Closed in the default model.

851. MAR05983
   citrulline [extracellular] + valine [cytosol] → citrulline [cytosol] + valine [extracellular]
   Genes: SLC7A9 and SLC7A6 and SLC3A1
   Evidence: PMID 14770309, 14770310
   MetaNetX MNXR105977 Closed in the default model.

852. MAR05891
   citrulline [cytosol] + Na+ [extracellular] + valine [extracellular] → citrulline [extracellular] + Na+ [cytosol] + valine [cytosol]
   Genes: SLC7A6
   Evidence: PMID 14770309, 14770310
   MetaNetX MNXR105887 Closed in the default model.

853. MAR05984
   citrulline [extracellular] + threonine [cytosol] → citrulline [cytosol] + threonine [extracellular]
   Genes: SLC7A9 and SLC7A6 and SLC3A1
   Evidence: PMID 14770309, 14770310
   MetaNetX MNXR105978 Closed in the default model.

854. MAR05896
   citrulline [cytosol] + Na+ [extracellular] + threonine [extracellular] → citrulline [extracellular] + Na+ [cytosol] + threonine [cytosol]
   Genes: SLC7A6
   Evidence: PMID 14770309, 14770310
   MetaNetX MNXR105892 Closed in the default model.

855. MAR05985
   citrulline [extracellular] + homoserine [cytosol] → citrulline [cytosol] + homoserine [extracellular]
   Genes: SLC7A9 and SLC7A6 and SLC3A1
   Evidence: PMID 14770309, 14770310
   MetaNetX MNXR105979 Closed in the default model.

856. MAR05901
   citrulline [cytosol] + homoserine [extracellular] + Na+ [extracellular] → citrulline [extracellular] + homoserine [cytosol] + Na+ [cytosol]
   Genes: SLC7A6
   Evidence: PMID 14770309, 14770310
   MetaNetX MNXR105897 Closed in the default model.

857. MAR05986
   citrulline [extracellular] + isoleucine [cytosol] → citrulline [cytosol] + isoleucine [extracellular]
   Genes: SLC7A9 and SLC7A6 and SLC3A1
   Evidence: PMID 14770309, 14770310
   MetaNetX MNXR105980 Closed in the default model.

858. MAR05906
   citrulline [cytosol] + isoleucine [extracellular] + Na+ [extracellular] → citrulline [extracellular] + isoleucine [cytosol] + Na+ [cytosol]
   Genes: SLC7A6
   Evidence: PMID 14770309, 14770310
   MetaNetX MNXR105902 Closed in the default model.

859. MAR05092
   isoleucine [cytosol] → isoleucine [extracellular]
   Genes: (SLC7A8 and SLC3A2) or SLC7A2 or SLC7A5 or SLC36A1 or SLC7A1 or SLC43A1 or SLC7A7 or SLC7A3 or SLC43A2
   Evidence: PMID 12930836, 16288981, 911815, 10049700, 10574970, 11389679, 11557028, 11564694, 12824232, 14574404
   MetaNetX MNXR100824 Closed in the default model.

860. MAR05316
   isoleucine [extracellular] + Na+ [extracellular] → isoleucine [cytosol] + Na+ [cytosol]
   Genes: SLC6A15 or SLC6A19 or SLC6A14
   Evidence: PMID 12930836, 17322374
   MetaNetX MNXR100823 Closed in the default model.

861. MAR05511
   isoleucine [cytosol] + serine [extracellular] ⇌ isoleucine [extracellular] + serine [cytosol]
   Genes: SLC7A5
   Evidence: PMID 14770309, 14770310
   MetaNetX MNXR105550

862. MAR05522
   isoleucine [cytosol] + methionine [extracellular] ⇌ isoleucine [extracellular] + methionine [cytosol]
   Genes: SLC7A5
   Evidence: PMID 14770309, 14770310
   MetaNetX MNXR105560

863. MAR05549
   isoleucine [cytosol] + tyrosine [extracellular] ⇌ isoleucine [extracellular] + tyrosine [cytosol]
   Genes: SLC7A5
   Evidence: PMID 14770309, 14770310
   MetaNetX MNXR105580

864. MAR05562
   isoleucine [cytosol] + leucine [extracellular] ⇌ isoleucine [extracellular] + leucine [cytosol]
   Genes: SLC7A5
   Evidence: PMID 14770309, 14770310
   MetaNetX MNXR100817

865. MAR05567
   isoleucine [cytosol] + proline [extracellular] ⇌ isoleucine [extracellular] + proline [cytosol]
   Genes: SLC7A5
   Evidence: PMID 14770309, 14770310
   MetaNetX MNXR105596

866. MAR05574
   isoleucine [cytosol] + valine [extracellular] ⇌ isoleucine [extracellular] + valine [cytosol]
   Genes: SLC7A5
   Evidence: PMID 14770309, 14770310
   MetaNetX MNXR105603

867. MAR05576
   isoleucine [cytosol] + threonine [extracellular] ⇌ isoleucine [extracellular] + threonine [cytosol]
   Genes: SLC7A5
   Evidence: PMID 14770309, 14770310
   MetaNetX MNXR105605

868. MAR05577
   homoserine [cytosol] + isoleucine [extracellular] ⇌ homoserine [extracellular] + isoleucine [cytosol]
   Genes: SLC7A5
   Evidence: PMID 14770309, 14770310
   MetaNetX MNXR105606

869. MAR05510
   homoserine [cytosol] + serine [extracellular] ⇌ homoserine [extracellular] + serine [cytosol]
   Genes: SLC7A5
   Evidence: PMID 14770309, 14770310
   MetaNetX MNXR105549

870. MAR05521
   homoserine [cytosol] + methionine [extracellular] ⇌ homoserine [extracellular] + methionine [cytosol]
   Genes: SLC7A5
   Evidence: PMID 14770309, 14770310
   MetaNetX MNXR105559

871. MAR05548
   homoserine [cytosol] + tyrosine [extracellular] ⇌ homoserine [extracellular] + tyrosine [cytosol]
   Genes: SLC7A5
   Evidence: PMID 14770309, 14770310
   MetaNetX MNXR105579

872. MAR05561
   homoserine [cytosol] + leucine [extracellular] ⇌ homoserine [extracellular] + leucine [cytosol]
   Genes: SLC7A5
   Evidence: PMID 14770309, 14770310
   MetaNetX MNXR105591

873. MAR05566
   homoserine [cytosol] + proline [extracellular] ⇌ homoserine [extracellular] + proline [cytosol]
   Genes: SLC7A5
   Evidence: PMID 14770309, 14770310
   MetaNetX MNXR105595

874. MAR05573
   homoserine [cytosol] + valine [extracellular] ⇌ homoserine [extracellular] + valine [cytosol]
   Genes: SLC7A5
   Evidence: PMID 14770309, 14770310
   MetaNetX MNXR105602

875. MAR05575
   homoserine [cytosol] + threonine [extracellular] ⇌ homoserine [extracellular] + threonine [cytosol]
   Genes: SLC7A5
   Evidence: PMID 14770309, 14770310
   MetaNetX MNXR105604

876. MAR05800
   homoserine [extracellular] + Na+ [extracellular] + serine [cytosol] → homoserine [cytosol] + Na+ [cytosol] + serine [extracellular]
   Genes: SLC7A6
   Evidence: PMID 14770309, 14770310
   MetaNetX MNXR105797 Closed in the default model.

877. MAR05441
   homoserine [cytosol] → homoserine [extracellular]
   Genes: SLC43A1
   Evidence: PMID 12930836, 16288981, 911815, 10049700, 10574970, 11389679, 11557028, 11564694, 12824232, 14574404
   MetaNetX MNXR100678 Closed in the default model.

878. MAR05801
   homoserine [extracellular] + methionine [cytosol] + Na+ [extracellular] → homoserine [cytosol] + methionine [extracellular] + Na+ [cytosol]
   Genes: SLC7A6
   Evidence: PMID 14770309, 14770310
   MetaNetX MNXR105798 Closed in the default model.

879. MAR05531
   homoserine [cytosol] + tryptophan [extracellular] → homoserine [extracellular] + tryptophan [cytosol]
   Genes: SLC7A5 or ABCA1
   Evidence: PMID 14770309, 14770310
   MetaNetX MNXR105569 Closed in the default model.

880. MAR05802
   homoserine [extracellular] + Na+ [extracellular] + tryptophan [cytosol] → homoserine [cytosol] + Na+ [cytosol] + tryptophan [extracellular]
   Genes: SLC7A6
   Evidence: PMID 14770309, 14770310
   MetaNetX MNXR105799 Closed in the default model.

881. MAR05540
   homoserine [cytosol] + phenylalanine [extracellular] → homoserine [extracellular] + phenylalanine [cytosol]
   Genes: SLC7A5 or ABCA1
   Evidence: PMID 14770309, 14770310
   MetaNetX MNXR105572 Closed in the default model.

882. MAR05803
   homoserine [extracellular] + Na+ [extracellular] + phenylalanine [cytosol] → homoserine [cytosol] + Na+ [cytosol] + phenylalanine [extracellular]
   Genes: SLC7A6
   Evidence: PMID 14770309, 14770310
   MetaNetX MNXR105800 Closed in the default model.

883. MAR05645
   homoserine [cytosol] + Na+ [extracellular] + serine [extracellular] → homoserine [extracellular] + Na+ [cytosol] + serine [cytosol]
   Genes: SLC7A6 or SLC7A5
   Evidence: PMID 14770309, 14770310
   MetaNetX MNXR105657 Closed in the default model.

884. MAR05804
   homoserine [extracellular] + Na+ [extracellular] + tyrosine [cytosol] → homoserine [cytosol] + Na+ [cytosol] + tyrosine [extracellular]
   Genes: SLC7A6
   Evidence: PMID 14770309, 14770310
   MetaNetX MNXR105801 Closed in the default model.

885. MAR05660
   homoserine [cytosol] + methionine [extracellular] + Na+ [extracellular] → homoserine [extracellular] + methionine [cytosol] + Na+ [cytosol]
   Genes: SLC7A6 or SLC7A5
   Evidence: PMID 14770309, 14770310
   MetaNetX MNXR105672 Closed in the default model.

886. MAR05806
   homoserine [extracellular] + leucine [cytosol] + Na+ [extracellular] → homoserine [cytosol] + leucine [extracellular] + Na+ [cytosol]
   Genes: SLC7A6
   Evidence: PMID 14770309, 14770310
   MetaNetX MNXR105803 Closed in the default model.

887. MAR05675
   homoserine [cytosol] + Na+ [extracellular] + tryptophan [extracellular] → homoserine [extracellular] + Na+ [cytosol] + tryptophan [cytosol]
   Genes: SLC7A6 or SLC7A5
   Evidence: PMID 14770309, 14770310
   MetaNetX MNXR105687 Closed in the default model.

888. MAR05807
   homoserine [extracellular] + Na+ [extracellular] + proline [cytosol] → homoserine [cytosol] + Na+ [cytosol] + proline [extracellular]
   Genes: SLC7A6
   Evidence: PMID 14770309, 14770310
   MetaNetX MNXR105804 Closed in the default model.

889. MAR05690
   homoserine [cytosol] + Na+ [extracellular] + phenylalanine [extracellular] → homoserine [extracellular] + Na+ [cytosol] + phenylalanine [cytosol]
   Genes: SLC7A6
   Evidence: PMID 14770309, 14770310
   MetaNetX MNXR105702 Closed in the default model.

890. MAR05809
   homoserine [extracellular] + Na+ [extracellular] + valine [cytosol] → homoserine [cytosol] + Na+ [cytosol] + valine [extracellular]
   Genes: SLC7A6
   Evidence: PMID 14770309, 14770310
   MetaNetX MNXR105806 Closed in the default model.

891. MAR05705
   homoserine [cytosol] + Na+ [extracellular] + tyrosine [extracellular] → homoserine [extracellular] + Na+ [cytosol] + tyrosine [cytosol]
   Genes: SLC7A6
   Evidence: PMID 14770309, 14770310
   MetaNetX MNXR105717 Closed in the default model.

892. MAR05810
   homoserine [extracellular] + Na+ [extracellular] + threonine [cytosol] → homoserine [cytosol] + Na+ [cytosol] + threonine [extracellular]
   Genes: SLC7A6
   Evidence: PMID 14770309, 14770310
   MetaNetX MNXR105807 Closed in the default model.

893. MAR05735
   homoserine [cytosol] + leucine [extracellular] + Na+ [extracellular] → homoserine [extracellular] + leucine [cytosol] + Na+ [cytosol]
   Genes: SLC7A6
   Evidence: PMID 14770309, 14770310
   MetaNetX MNXR105742 Closed in the default model.

894. MAR05811
   homoserine [extracellular] + isoleucine [cytosol] + Na+ [extracellular] → homoserine [cytosol] + isoleucine [extracellular] + Na+ [cytosol]
   Genes: SLC7A6
   Evidence: PMID 14770309, 14770310
   MetaNetX MNXR105808 Closed in the default model.

895. MAR05750
   homoserine [cytosol] + Na+ [extracellular] + proline [extracellular] → homoserine [extracellular] + Na+ [cytosol] + proline [cytosol]
   Genes: SLC7A6
   Evidence: PMID 14770309, 14770310
   MetaNetX MNXR105757 Closed in the default model.

896. MAR05897
   homoserine [extracellular] + lysine [cytosol] + Na+ [extracellular] → homoserine [cytosol] + lysine [extracellular] + Na+ [cytosol]
   Genes: SLC7A6
   Evidence: PMID 14770309, 14770310
   MetaNetX MNXR105893 Closed in the default model.

897. MAR05780
   homoserine [cytosol] + Na+ [extracellular] + valine [extracellular] → homoserine [extracellular] + Na+ [cytosol] + valine [cytosol]
   Genes: SLC7A6
   Evidence: PMID 14770309, 14770310
   MetaNetX MNXR105782 Closed in the default model.

898. MAR05899
   homoserine [extracellular] + Na+ [extracellular] + ornithine [cytosol] → homoserine [cytosol] + Na+ [cytosol] + ornithine [extracellular]
   Genes: SLC7A6
   Evidence: PMID 14770309, 14770310
   MetaNetX MNXR105895 Closed in the default model.

899. MAR05795
   homoserine [cytosol] + Na+ [extracellular] + threonine [extracellular] → homoserine [extracellular] + Na+ [cytosol] + threonine [cytosol]
   Genes: SLC7A6
   Evidence: PMID 14770309, 14770310
   MetaNetX MNXR105792 Closed in the default model.

900. MAR06379
   homoserine [extracellular] + Na+ [extracellular] → homoserine [cytosol] + Na+ [cytosol]
   Genes: SLC7A2 or SLC7A1 or SLC7A3
   Evidence: PMID 12845534, 10823827, 11452978, 15632147
   MetaNetX MNXR100677 Closed in the default model.

901. MAR05826
   homoserine [cytosol] + isoleucine [extracellular] + Na+ [extracellular] → homoserine [extracellular] + isoleucine [cytosol] + Na+ [cytosol]
   Genes: SLC7A6
   Evidence: PMID 14770309, 14770310
   MetaNetX MNXR105823 Closed in the default model.

902. MAR06383
   H+ [cytosol] + homoserine [extracellular] + Na+ [extracellular] → H+ [extracellular] + homoserine [cytosol] + Na+ [cytosol]
   Genes: SLC7A2 or SLC7A1 or SLC7A3
   Evidence: PMID 12845534
   MetaNetX MNXR100677 Closed in the default model.

903. MAR05921
   homoserine [cytosol] + lysine [extracellular] → homoserine [extracellular] + lysine [cytosol]
   Genes: SLC7A9 and SLC7A6 and SLC3A1
   Evidence: PMID 14770309, 14770310
   MetaNetX MNXR105917 Closed in the default model.

904. MAR05579
   lysine [cytosol] + ornithine [extracellular] → lysine [extracellular] + ornithine [cytosol]
   Genes: SLC7A6 or SLC7A5
   Evidence: PMID 14770309, 14770310
   MetaNetX MNXR105607 Closed in the default model.

905. MAR05071
   lysine [extracellular] → lysine [cytosol]
   Genes: SLC7A2 or SLC38A4 or SLC7A1 or SLC7A3
   Evidence: PMID 17466261, 7718542, 10049700, 10072483, 10391915, 10574970, 11004451, 11311135, 11389679, 11557028, 11564694, 11742812, 11827462, 12117417, 12824232, 14574404, 14770310, 7690540, 9751058, 9759917, 12883891, 16288981, 1904693, 4424190, 6432599, 9868191, 15465786, 16082501
   MetaNetX MNXR101269 Closed in the default model.

906. MAR05842
   lysine [cytosol] + Na+ [extracellular] + serine [extracellular] → lysine [extracellular] + Na+ [cytosol] + serine [cytosol]
   Genes: SLC7A6 or SLC3A1 or SLC7A7
   Evidence: PMID 14770309, 14770310
   MetaNetX MNXR104345 Closed in the default model.

907. MAR05910
   lysine [extracellular] + serine [cytosol] → lysine [cytosol] + serine [extracellular]
   Genes: SLC7A9 and SLC7A6 and SLC3A1
   Evidence: PMID 14770309, 14770310
   MetaNetX MNXR105906 Closed in the default model.

908. MAR05847
   lysine [cytosol] + methionine [extracellular] + Na+ [extracellular] → lysine [extracellular] + methionine [cytosol] + Na+ [cytosol]
   Genes: SLC7A6
   Evidence: PMID 14770309, 14770310
   MetaNetX MNXR105843 Closed in the default model.

909. MAR05911
   lysine [extracellular] + methionine [cytosol] → lysine [cytosol] + methionine [extracellular]
   Genes: SLC7A9 and SLC7A6 and SLC3A1
   Evidence: PMID 14770309, 14770310
   MetaNetX MNXR105907 Closed in the default model.

910. MAR05852
   lysine [cytosol] + Na+ [extracellular] + tryptophan [extracellular] → lysine [extracellular] + Na+ [cytosol] + tryptophan [cytosol]
   Genes: SLC7A6
   Evidence: PMID 14770309, 14770310
   MetaNetX MNXR105848 Closed in the default model.

911. MAR05912
   lysine [extracellular] + tryptophan [cytosol] → lysine [cytosol] + tryptophan [extracellular]
   Genes: SLC7A9 and SLC7A6 and SLC3A1
   Evidence: PMID 14770309, 14770310
   MetaNetX MNXR105908 Closed in the default model.

912. MAR05857
   lysine [cytosol] + Na+ [extracellular] + phenylalanine [extracellular] → lysine [extracellular] + Na+ [cytosol] + phenylalanine [cytosol]
   Genes: SLC7A6
   Evidence: PMID 14770309, 14770310
   MetaNetX MNXR105853 Closed in the default model.

913. MAR05913
   lysine [extracellular] + phenylalanine [cytosol] → lysine [cytosol] + phenylalanine [extracellular]
   Genes: SLC7A9 and SLC7A6 and SLC3A1
   Evidence: PMID 14770309, 14770310
   MetaNetX MNXR105909 Closed in the default model.

914. MAR05862
   lysine [cytosol] + Na+ [extracellular] + tyrosine [extracellular] → lysine [extracellular] + Na+ [cytosol] + tyrosine [cytosol]
   Genes: SLC7A6
   Evidence: PMID 14770309, 14770310
   MetaNetX MNXR105858 Closed in the default model.

915. MAR05914
   lysine [extracellular] + tyrosine [cytosol] → lysine [cytosol] + tyrosine [extracellular]
   Genes: SLC7A9 and SLC7A6 and SLC3A1
   Evidence: PMID 14770309, 14770310
   MetaNetX MNXR105910 Closed in the default model.

916. MAR05872
   leucine [extracellular] + lysine [cytosol] + Na+ [extracellular] → leucine [cytosol] + lysine [extracellular] + Na+ [cytosol]
   Genes: SLC7A6
   Evidence: PMID 14770309, 14770310
   MetaNetX MNXR105868 Closed in the default model.

917. MAR05085
   leucine [cytosol] → leucine [extracellular]
   Genes: (SLC7A8 and SLC3A2) or SLC7A2 or SLC7A5 or SLC36A1 or SLC7A1 or SLC43A1 or SLC7A7 or SLC7A3 or SLC43A2
   Evidence: PMID 12930836, 16288981, 911815, 10049700, 10574970, 11389679, 11557028, 11564694, 12824232, 14574404
   MetaNetX MNXR101057 Closed in the default model.

918. MAR05315
   leucine [extracellular] + Na+ [extracellular] → leucine [cytosol] + Na+ [cytosol]
   Genes: SLC7A2 or SLC6A15 or SLC38A1 or SLC38A2 or SLC38A4 or SLC7A1 or SLC7A3 or SLC3A2 or SLC6A19 or SLC6A14
   Evidence: PMID 12930836, 17322374
   MetaNetX MNXR101056 Closed in the default model.

919. MAR05505
   leucine [cytosol] + serine [extracellular] ⇌ leucine [extracellular] + serine [cytosol]
   Genes: SLC7A5
   Evidence: PMID 14770309, 14770310
   MetaNetX MNXR105544

920. MAR05516
   leucine [cytosol] + methionine [extracellular] ⇌ leucine [extracellular] + methionine [cytosol]
   Genes: SLC7A5 and SLC3A2
   Evidence: PMID 14770309, 14770310
   MetaNetX MNXR101477

921. MAR05526
   leucine [cytosol] + tryptophan [extracellular] ⇌ leucine [extracellular] + tryptophan [cytosol]
   Genes: SLC7A5
   Evidence: PMID 14770309, 14770310
   MetaNetX MNXR105564

922. MAR05543
   leucine [cytosol] + tyrosine [extracellular] ⇌ leucine [extracellular] + tyrosine [cytosol]
   Genes: SLC7A5
   Evidence: PMID 14770309, 14770310
   MetaNetX MNXR105574

923. MAR05557
   leucine [cytosol] + proline [extracellular] ⇌ leucine [extracellular] + proline [cytosol]
   Genes: SLC7A5
   Evidence: PMID 14770309, 14770310
   MetaNetX MNXR105588

924. MAR05559
   leucine [cytosol] + valine [extracellular] ⇌ leucine [extracellular] + valine [cytosol]
   Genes: SLC7A5
   Evidence: PMID 14770309, 14770310
   MetaNetX MNXR105184

925. MAR05560
   leucine [cytosol] + threonine [extracellular] ⇌ leucine [extracellular] + threonine [cytosol]
   Genes: SLC7A5
   Evidence: PMID 14770309, 14770310
   MetaNetX MNXR105590

926. MAR05725
   leucine [extracellular] + Na+ [extracellular] + serine [cytosol] → leucine [cytosol] + Na+ [cytosol] + serine [extracellular]
   Genes: SLC7A6
   Evidence: PMID 14770309, 14770310
   MetaNetX MNXR105732 Closed in the default model.

927. MAR05535
   leucine [cytosol] + phenylalanine [extracellular] → leucine [extracellular] + phenylalanine [cytosol]
   Genes: SLC7A5 or ABCA1
   Evidence: PMID 14770309, 14770310
   MetaNetX MNXR101052 Closed in the default model.

928. MAR05726
   leucine [extracellular] + methionine [cytosol] + Na+ [extracellular] → leucine [cytosol] + methionine [extracellular] + Na+ [cytosol]
   Genes: SLC7A6
   Evidence: PMID 14770309, 14770310
   MetaNetX MNXR105733 Closed in the default model.

929. MAR05640
   leucine [cytosol] + Na+ [extracellular] + serine [extracellular] → leucine [extracellular] + Na+ [cytosol] + serine [cytosol]
   Genes: SLC7A6 or SLC7A5
   Evidence: PMID 14770309, 14770310
   MetaNetX MNXR105654 Closed in the default model.

930. MAR05727
   leucine [extracellular] + Na+ [extracellular] + tryptophan [cytosol] → leucine [cytosol] + Na+ [cytosol] + tryptophan [extracellular]
   Genes: SLC7A6
   Evidence: PMID 14770309, 14770310
   MetaNetX MNXR105734 Closed in the default model.

931. MAR05655
   leucine [cytosol] + methionine [extracellular] + Na+ [extracellular] → leucine [extracellular] + methionine [cytosol] + Na+ [cytosol]
   Genes: SLC7A6 or SLC7A5
   Evidence: PMID 14770309, 14770310
   MetaNetX MNXR105667 Closed in the default model.

932. MAR05728
   leucine [extracellular] + Na+ [extracellular] + phenylalanine [cytosol] → leucine [cytosol] + Na+ [cytosol] + phenylalanine [extracellular]
   Genes: SLC7A6
   Evidence: PMID 14770309, 14770310
   MetaNetX MNXR105735 Closed in the default model.

933. MAR05670
   leucine [cytosol] + Na+ [extracellular] + tryptophan [extracellular] → leucine [extracellular] + Na+ [cytosol] + tryptophan [cytosol]
   Genes: SLC7A6 or SLC7A5
   Evidence: PMID 14770309, 14770310
   MetaNetX MNXR105682 Closed in the default model.

934. MAR05729
   leucine [extracellular] + Na+ [extracellular] + tyrosine [cytosol] → leucine [cytosol] + Na+ [cytosol] + tyrosine [extracellular]
   Genes: SLC7A6
   Evidence: PMID 14770309, 14770310
   MetaNetX MNXR105736 Closed in the default model.

935. MAR05685
   leucine [cytosol] + Na+ [extracellular] + phenylalanine [extracellular] → leucine [extracellular] + Na+ [cytosol] + phenylalanine [cytosol]
   Genes: SLC7A6
   Evidence: PMID 14770309, 14770310
   MetaNetX MNXR105697 Closed in the default model.

936. MAR05731
   leucine [extracellular] + Na+ [extracellular] + proline [cytosol] → leucine [cytosol] + Na+ [cytosol] + proline [extracellular]
   Genes: SLC7A6
   Evidence: PMID 14770309, 14770310
   MetaNetX MNXR105738 Closed in the default model.

Subsystem: Transport reactions